Cardiolipin Biosynthesis CL(22:5(4Z,7Z,10Z,13Z,16Z)/18:1(9Z)/14:0/16:1(9Z)) (SMP0700501)

Organism: Rattus norvegicus
Category: Metabolite Pathway / Metabolic
Propagated by homology from SMP0241234

Description
Cardiolipin (CL) is an important component of the inner mitochondrial membrane where it constitutes about 20% of the total lipid composition. It is essential for the optimal function of numerous enzymes that are involved in mitochondrial energy metabolism (Wikipedia). Cardiolipin biosynthesis occurs mainly in the mitochondria, but there also exists an alternative synthesis route for CDP-diacylglycerol that takes place in the endoplasmic reticulum. This second route may supplement this pathway. All membrane-localized enzymes are coloured dark green in the image. First, dihydroxyacetone phosphate (or glycerone phosphate) from glycolysis is used by the cytosolic enzyme glycerol-3-phosphate dehydrogenase [NAD(+)] to synthesize sn-glycerol 3-phosphate. Second, the mitochondrial outer membrane enzyme glycerol-3-phosphate acyltransferase esterifies an acyl-group to the sn-1 position of sn-glycerol 3-phosphate to form 1-acyl-sn-glycerol 3-phosphate (lysophosphatidic acid or LPA). Third, the enzyme 1-acyl-sn-glycerol-3-phosphate acyltransferase converts LPA into phosphatidic acid (PA or 1,2-diacyl-sn-glycerol 3-phosphate) by esterifying an acyl-group to the sn-2 position of the glycerol backbone. PA is then transferred to the inner mitochondrial membrane to continue cardiolipin synthesis. Fourth, magnesium-dependent phosphatidate cytidylyltransferase catalyzes the conversion of PA into CDP-diacylglycerol. Fifth, CDP-diacylglycerol--glycerol-3-phosphate 3-phosphatidyltransferase synthesizes phosphatidylglycerophosphate (PGP). Sixth, phosphatidylglycerophosphatase and protein-tyrosine phosphatase dephosphorylates PGP to form phosphatidylglycerol (PG). Last, cardiolipin synthase catalyzes the synthesis of cardiolipin by transferring a phosphatidyl group from a second CDP-diacylglycerol to PG. It requires a divalent metal cation cofactor.

References
PMID 15057822, PMID 22673903, PMID 15489334, PMID 15632090